Butanoate metabolism in an organism or community that the file does not name
Subsystem of SRR9206305.asm1 (Gibbons-Lab/2021_microbiome_course_data), a genome-scale metabolic model of an organism or community that the file does not name. It holds 17 reactions and 16 genes.
The model file names no subsystems; reactions are grouped by the subsystem or pathway that their identifiers have in BiGG, VMH, KEGG or MetaCyc, so a group may be only a fragment of its pathway.

- Acetaldehyde + Acetyl-CoA + H+ + NADH <-> S-acetoin + CoA + NAD+ in the cytosol. AAAN, encoded by k141_18_7 and k141_221_15.
- Butanol + NADP+ -> Butanal + H+ + NADPH in the cytosol. Alcohol dehydrogenase (butanol) NADP depnedent (EC 1.1.1.-, 1.1.1.1, 1.1.1.188, 1.1.1.2, 1.1.1.21), encoded by k141_248_68.
- Butanal + H+ + NADH <-> 1-Butanol + NAD+ in the cytosol. Butanol synthase (EC 1.1.1.-), encoded by k141_173_57 or k141_234_29 or k141_248_68.
- Butanal + H+ + NADPH -> 1-Butanol + NADP+ in the cytosol. Butanol synthase (NADPH) (EC 1.1.1.-, 1.1.1.1, 1.1.1.188, 1.1.1.2, 1.1.1.21), encoded by k141_248_68.
- (R)-3-Hydroxybutanoate + NAD+ <-> Acetoacetate + H+ + NADH in the cytosol. 3-HYDROXYBUTYRATE-DEHYDROGENASE-RXN (EC 1.1.1.30), encoded by k141_164_19 or k141_53_9.
- R R 2 3 Butanediol + NAD+ <-> R Acetoin + H+ + NADH in the cytosol. R R  butanediol dehydrogenase (EC 1.1.1.4), encoded by k141_142_5 or k141_186_17.
- R Acetoin + NAD+ -> Diacetyl + H+ + NADH in the cytosol. Acetoin dehydrogenase (EC 1.1.1.303), encoded by k141_164_19.
- Diacetyl + NADH + H+ -> R Acetoin + NAD+ in the cytosol. ACTD_1, encoded by k141_248_64.
- R Acetoin + NADP+ -> Diacetyl + H+ + NADPH in the cytosol. Acetoin dehydrogenase, encoded by k141_164_19.
- Diacetyl + NADH + H+ -> S-acetoin + NAD+ in the cytosol. SAOR, encoded by k141_248_64.
- ATP + Butyrate (n-C4:0) <-> ADP + Butanoyl phosphate in the cytosol. Butyrate kinase (EC 2.7.2.7), encoded by k141_263_57.
- Butanoyl-CoA + Phosphate <-> Butanoyl phosphate + CoA in the cytosol. Phosphate butyryltransferase (EC 2.3.1.19), encoded by k141_130_49 or k141_263_56.
- CO2 + H2O <-> H+ + Bicarbonate in the cytosol. HCO3 equilibration reaction (EC 4.2.1.1), encoded by k141_221_20 or k141_39_34 (can also be spontaneous).
- Crotonoyl-CoA + H+ + NADPH -> Butanoyl-CoA + NADP+ in the cytosol. T2ECR, encoded by k141_220_31.
- Butanoyl-CoA + H+ + NADPH -> Butanal + CoA + NADP+ in the cytosol. BNOCA, encoded by k141_248_68.
- Butanoyl-CoA + H+ + NADH -> Butanal + CoA + NAD+ in the cytosol. Butyryl-coA reductase (NADH) (EC 1.2.1.10, 1.2.1.57, 1.2.1.87), encoded by k141_248_68.
- 4 H+ + Vinylacetyl-CoA <-> Crotonyl-CoA in the cytosol. VACOAI_2, no gene assigned.

Genes: k141_18_7, k141_221_15, k141_164_19, k141_248_64, k141_248_68, k141_53_9, k141_142_5, k141_186_17, k141_173_57, k141_234_29, k141_263_57, k141_221_20, k141_39_34, k141_130_49, k141_263_56, k141_220_31